N-glycan synthesis in Homo sapiens
Subsystem of biomass (sysbiolux/ISB705MetabolicNetworkModeling), a genome-scale metabolic model of Homo sapiens. It holds 7 reactions and 4 genes.

1. "Farnesyltranstransferase (Trans, Trans, Cis-Geranylgeranyl Diphosphate-Generating)" (FT), EC 2.5.1.-
   Isopentenyl pyrophosphate + Farnesyl pyrophosphate → Pyrophosphate + "Trans,Trans,Cis-Geranylgeranyl Diphosphate"  (cytosol)
   Genes: ALDH1L1 or ALDH1L2

2. Dolichyl Beta-D-Glucosyl Phosphate Flippase (Liver) (DOLGLCP_Lter)
   0.1 Dolichyl b-D-glucosyl phosphate [cytosol] → 0.1 Dolichyl b-D-glucosyl phosphate [endoplasmic reticulum]

3. Dolichyl-Beta-D-Glucosyl-Phosphate Dolichylphosphohydrolase (Liver) (DOLGPP_Ler)
   H2O + 0.1 Dolichyl b-D-glucosyl phosphate → Hydrogen Ion + 0.1 Dolichol phosphate + D-Glucose  (endoplasmic reticulum)

4. Dolichyl-Phosphate-Glucose-Glycolipid Alpha-Glucosyltransferase (Liver) (DOLPGT3_Ler)
   H2O + 0.1 Dolichol phosphate → 0.1 Dolichol-20 + Phosphate  (endoplasmic reticulum)
   Genes: ALG10

5. "Dolichol Diffusion, Human (Liver)" (DOLICHOL_Lter)
   0.1 Dolichol-20 [endoplasmic reticulum] ⇌ 0.1 Dolichol-20 [cytosol]

6. "Dolichol Kinase, Human (Liver)" (DOLK_L)
   Cytidine triphosphate + 0.1 Dolichol-20 → Hydrogen Ion + CDP + 0.1 Dolichol phosphate  (cytosol)

7. UDPglucose:Dolichyl-Phosphate Beta-D-Glucosyltransferase (Liver) (UDPDOLPT_L)
   0.1 Dolichol phosphate + Uridine diphosphate glucose → 0.1 Dolichyl b-D-glucosyl phosphate + Uridine 5'-diphosphate  (cytosol)
   Genes: ALG5